Phosphatidylethanolamine Biosynthesis PE(22:4(7Z,10Z,13Z,16Z)/20:0) (PW133299)

Organism: Mus musculus
Category: Metabolic
Propagated by homology from PW016606

Description:
Phosphatidylethanolamines (PE) are a class of phospholipids that incorporate a phosphoric acid headgroup into a diacylglycerol backbone. They are the second most abundant phospholipid in eukaryotic cell membranes, and contrary to phosphatidylcholine, it is concentrated with phosphatidylserine in the cell membrane's inner leaflet. In Homo sapiens, there exist two phosphatidylethanolamine biosynthesis pathways. In the visualization, all enzymes that are dark green in colour are membrane-localized. The first pathway synthesizes phosphatidylethanolamine from ethanolamine via the Kennedy pathway. First, the cytosol-localized enzyme choline/ethanolamine kinase catalyzes the conversion of choline into phosphocholine. Second, choline-phosphate cytidylyltransferase, localized to the endoplasmic reticulum membrane, catalyzes the conversion of phosphocholine to CDP-choline. Last, choline/ethanolaminephosphotransferase catalyzes phosphatidylcholine biosynthesis from CDP-choline. It requires either magnesium or manganese ions as cofactors. Phosphatidylethanolamine is also synthesized from phosphatidylserine at the mitochondrial inner membrane by phosphatidylserine decarboxylase. Phosphatidylserine, itself, is synthesized using a base-exchange reaction with phosphatidylcholine. This reaction is catalyzed by phosphatidylserine synthase which is located in the endoplasmic reticulum membrane.

Reactions among these elements:
1. Ethanolamine + Adenosine triphosphate => O-Phosphoethanolamine + Adenosine diphosphate + Hydrogen Ion; catalyst: Choline/ethanolamine kinase (Chka)
2. Cytidine triphosphate + O-Phosphoethanolamine => Pyrophosphate + CDP-ethanolamine; catalyst: Ethanolamine-phosphate cytidylyltransferase (Pcyt2)
3. CDP-ethanolamine + DG(22:4(7Z,10Z,13Z,16Z)/20:0/0:0) => Cytidine monophosphate + PE(22:4(7Z,10Z,13Z,16Z)/20:0); catalyst: Choline/ethanolaminephosphotransferase
4. PC(22:4(7Z,10Z,13Z,16Z)/20:0) + L-Serine => Choline + PS(22:4(7Z,10Z,13Z,16Z)/20:0); catalyst: Phosphatidylserine synthase
5. PS(22:4(7Z,10Z,13Z,16Z)/20:0) => PE(22:4(7Z,10Z,13Z,16Z)/20:0) + Carbon dioxide; catalyst: Phosphatidylserine decarboxylase

Proteins:
Ethanolamine-phosphate cytidylyltransferase (Pcyt2, Q922E4)

Metabolites:
Adenosine diphosphate; Adenosine triphosphate; Carbon dioxide; CDP-ethanolamine; Choline; Cytidine monophosphate; Cytidine triphosphate; DG(22:4(7Z,10Z,13Z,16Z)/20:0/0:0); Ethanolamine; Hydrogen Ion; L-Serine; O-Phosphoethanolamine; PC(22:4(7Z,10Z,13Z,16Z)/20:0); PE(22:4(7Z,10Z,13Z,16Z)/20:0); Phosphatidylcholine; PS(22:4(7Z,10Z,13Z,16Z)/20:0); Pyrophosphate